Pseudogracilibacillus_sp_MAG_01_testmultiplegenomes (TheMEMOLab/SalmonMicrobialGenomeAtlas_SMGA): Fatty acid synthesis (part 1 of 2)
Organism: an organism or community that the file does not name
111 reactions and 24 genes.

1. 3-hydroxyacyl-[acyl-carrier-protein] dehydratase (n-C12:1) (3HAD121), EC 4.2.1.61
   (R)-3-hydroxy-cis-dodec-5-enoyl-[acyl-carrier protein] => H2O + trans-3-cis-5-dodecenoyl-[acyl-carrier protein]  (cytosol)
   Genes: Pseudogracilibacillus_sp._MAG_01__testmultiplegenomes.RAST.CDS.1081

2. 3-hydroxyacyl-[acyl-carrier-protein] dehydratase (n-C14:1) (3HAD141), EC 4.2.1.61
   (R)-3-hydroxy-cis-myristol-7-eoyl-[acyl-carrier protein] => H2O + trans-3-cis-7-myristoleoyl-[acyl-carrier protein]  (cytosol)
   Genes: Pseudogracilibacillus_sp._MAG_01__testmultiplegenomes.RAST.CDS.1081

3. 10-methyl-3-oxo-undecanoyl-ACPNADP+ oxidoreductase (3OAR10M11)
   10-methyl-3-oxo-undecanoyl-ACP + H+ + NADPH <=> 10-methyl-3-hydroxy-undecanoyl-ACP + NADP+  (cytosol)
   Genes: Pseudogracilibacillus_sp._MAG_01__testmultiplegenomes.RAST.CDS.274

4. 10-methyl-3-oxo-dodecanoyl-ACPNADP+ oxidoreductase (3OAR10M12)
   10-methyl-3-oxo-dodecanoyl-ACP + H+ + NADPH <=> 10-methyl-3-hydroxy-dodecanoyl-ACP + NADP+  (cytosol)
   Genes: Pseudogracilibacillus_sp._MAG_01__testmultiplegenomes.RAST.CDS.274

5. 10-methyl-3-hydroxy-dodecanoyl-ACP hydro-lyase (3HAD10M12)
   10-methyl-3-hydroxy-dodecanoyl-ACP => 10-methyl-trans-dodec-2-enoyl-ACP + H2O  (cytosol)
   Genes: Pseudogracilibacillus_sp._MAG_01__testmultiplegenomes.RAST.CDS.1081

6. 10-methyl-trans-dodec-2-enoyl-ACPNAD+ oxidoreductase (A-specific) (EAR10M12x)
   10-methyl-trans-dodec-2-enoyl-ACP + H+ + NADH => 10-methyl-dodecanoyl-ACP + NAD+  (cytosol)
   Genes: Pseudogracilibacillus_sp._MAG_01__testmultiplegenomes.RAST.CDS.447

7. 11-methyl-3-oxo-dodecanoyl-ACPNADP+ oxidoreductase (3OAR11M12)
   11-methyl-3-oxo-dodecanoyl-ACP + H+ + NADPH <=> 11-methyl-3-hydroxy-dodecanoyl-ACP + NADP+  (cytosol)
   Genes: Pseudogracilibacillus_sp._MAG_01__testmultiplegenomes.RAST.CDS.274

8. 11-methyl-3-hydroxy-dodecanoyl-ACP hydro-lyase (3HAD11M12)
   11-methyl-3-hydroxy-dodecanoyl-ACP => 11-methyl-trans-dodec-2-enoyl-ACP + H2O  (cytosol)
   Genes: Pseudogracilibacillus_sp._MAG_01__testmultiplegenomes.RAST.CDS.1081

9. 11-methyl-trans-dodec-2-enoyl-ACPNAD+ oxidoreductase (A-specific) (EAR11M12x)
   11-methyl-trans-dodec-2-enoyl-ACP + H+ + NADH => 11-methyl-dodecanoyl-ACP + NAD+  (cytosol)
   Genes: Pseudogracilibacillus_sp._MAG_01__testmultiplegenomes.RAST.CDS.447

10. 12-methyl-3-oxo-tridecanoyl-ACPNADP+ oxidoreductase (3OAR12M13)
   12-methyl-3-oxo-tridecanoyl-ACP + H+ + NADPH <=> 12-methyl-3-hydroxy-tridecanoyl-ACP + NADP+  (cytosol)
   Genes: Pseudogracilibacillus_sp._MAG_01__testmultiplegenomes.RAST.CDS.274

11. 12-methyl-3-oxo-tetra-decanoyl-ACPNADP+ oxidoreductase (3OAR12M14)
   12-methyl-3-oxo-tetra-decanoyl-ACP + H+ + NADPH <=> 12-methyl-3-hydroxy-tetra-decanoyl-ACP + NADP+  (cytosol)
   Genes: Pseudogracilibacillus_sp._MAG_01__testmultiplegenomes.RAST.CDS.274

12. 13-methyl-3-oxo-tetra-decanoyl-ACPNADP+ oxidoreductase (3OAR13M14)
   13-methyl-3-oxo-tetra-decanoyl-ACP + H+ + NADPH <=> 13-methyl-3-hydroxy-tetra-decanoyl-ACP + NADP+  (cytosol)
   Genes: Pseudogracilibacillus_sp._MAG_01__testmultiplegenomes.RAST.CDS.274

13. 14-methyl-3-oxo-pentadecanoyl-ACPNADP+ oxidoreductase (3OAR14M15)
   14-methyl-3-oxo-pentadecanoyl-ACP + H+ + NADPH <=> 14-methyl-3-hydroxy-pentadecanoyl-ACP + NADP+  (cytosol)
   Genes: Pseudogracilibacillus_sp._MAG_01__testmultiplegenomes.RAST.CDS.274

14. 14-methyl-3-oxo-hexa-decanoyl-ACPNADP+ oxidoreductase (3OAR14M16)
   14-methyl-3-oxo-hexa-decanoyl-ACP + H+ + NADPH <=> 14-methyl-3-hydroxy-hexa-decanoyl-ACP + NADP+  (cytosol)
   Genes: Pseudogracilibacillus_sp._MAG_01__testmultiplegenomes.RAST.CDS.274

15. 14-methyl-3-hydroxy-hexa-decanoyl-ACP hydro-lyase (3HAD14M16)
   14-methyl-3-hydroxy-hexa-decanoyl-ACP => 14-methyl-trans-hexa-dec-2-enoyl-ACP + H2O  (cytosol)
   Genes: Pseudogracilibacillus_sp._MAG_01__testmultiplegenomes.RAST.CDS.1081

16. 14-methyl-trans-hexa-dec-2-enoyl-ACPNAD+ oxidoreductase (A-specific) (EAR14M16x)
   14-methyl-trans-hexa-dec-2-enoyl-ACP + H+ + NADH => 14-methyl-hexa-decanoyl-ACP + NAD+  (cytosol)
   Genes: Pseudogracilibacillus_sp._MAG_01__testmultiplegenomes.RAST.CDS.447

17. 15-methyl-3-oxo-hexa-decanoyl-ACPNADP+ oxidoreductase (3OAR15M16)
   15-methyl-3-oxo-hexa-decanoyl-ACP + H+ + NADPH <=> 15-methyl-3-hydroxy-hexa-decanoyl-ACP + NADP+  (cytosol)
   Genes: Pseudogracilibacillus_sp._MAG_01__testmultiplegenomes.RAST.CDS.274

18. 15-methyl-3-hydroxy-hexa-decanoyl-ACP hydro-lyase (3HAD15M16)
   15-methyl-3-hydroxy-hexa-decanoyl-ACP => 15-methyl-trans-hexa-dec-2-enoyl-ACP + H2O  (cytosol)
   Genes: Pseudogracilibacillus_sp._MAG_01__testmultiplegenomes.RAST.CDS.1081

19. 15-methyl-trans-hexa-dec-2-enoyl-ACPNAD+ oxidoreductase (A-specific) (EAR15M16x)
   15-methyl-trans-hexa-dec-2-enoyl-ACP + H+ + NADH => 15-methyl-hexa-decanoyl-ACP + NAD+  (cytosol)
   Genes: Pseudogracilibacillus_sp._MAG_01__testmultiplegenomes.RAST.CDS.447

20. 4-methyl-3-oxo-pentanoyl-ACPNADP+ oxidoreductase (3OAR4M5)
   4-methyl-3-oxo-pentanoyl-ACP + H+ + NADPH <=> 4-methyl-3-hydroxy-pentanoyl-ACP + NADP+  (cytosol)
   Genes: Pseudogracilibacillus_sp._MAG_01__testmultiplegenomes.RAST.CDS.274

21. 4-methyl-3-oxo-hexanoyl-ACPNADP+ oxidoreductase (3OAR4M6)
   4-methyl-3-oxo-hexanoyl-ACP + H+ + NADPH <=> 4-methyl-3-hydroxy-hexanoyl-ACP + NADP+  (cytosol)
   Genes: Pseudogracilibacillus_sp._MAG_01__testmultiplegenomes.RAST.CDS.274

22. 4-methyl-3-hydroxy-hexanoyl-ACP hydro-lyase (3HAD4M6)
   4-methyl-3-hydroxy-hexanoyl-ACP => 4-methyl-trans-hex-2-enoyl-ACP + H2O  (cytosol)
   Genes: Pseudogracilibacillus_sp._MAG_01__testmultiplegenomes.RAST.CDS.1081

23. 4-methyl-trans-hex-2-enoyl-ACPNAD+ oxidoreductase (A-specific) (EAR4M6x)
   4-methyl-trans-hex-2-enoyl-ACP + H+ + NADH => 4-methyl-hexanoyl-ACP + NAD+  (cytosol)
   Genes: Pseudogracilibacillus_sp._MAG_01__testmultiplegenomes.RAST.CDS.447

24. 5-methyl-3-oxo-hexanoyl-ACPNADP+ oxidoreductase (3OAR5M6)
   5-methyl-3-oxo-hexanoyl-ACP + H+ + NADPH <=> 5-methyl-3-hydroxy-hexanoyl-ACP + NADP+  (cytosol)
   Genes: Pseudogracilibacillus_sp._MAG_01__testmultiplegenomes.RAST.CDS.274

25. 5-methyl-3-hydroxy-hexanoyl-ACP hydro-lyase (3HAD5M6)
   5-methyl-3-hydroxy-hexanoyl-ACP => 5-methyl-trans-hex-2-enoyl-ACP + H2O  (cytosol)
   Genes: Pseudogracilibacillus_sp._MAG_01__testmultiplegenomes.RAST.CDS.1081

26. 5-methyl-trans-hex-2-enoyl-ACPNAD+ oxidoreductase (A-specific) (EAR5M6x)
   5-methyl-trans-hex-2-enoyl-ACP + H+ + NADH => 5-methyl-hexanoyl-ACP + NAD+  (cytosol)
   Genes: Pseudogracilibacillus_sp._MAG_01__testmultiplegenomes.RAST.CDS.447

27. 6-methyl-3-oxo-heptanoyl-ACPNADP+ oxidoreductase (3OAR6M7)
   6-methyl-3-oxo-heptanoyl-ACP + H+ + NADPH <=> 6-methyl-3-hydroxy-heptanoyl-ACP + NADP+  (cytosol)
   Genes: Pseudogracilibacillus_sp._MAG_01__testmultiplegenomes.RAST.CDS.274

28. 6-methyl-3-oxo-octanoyl-ACPNADP+ oxidoreductase (3OAR6M8)
   6-methyl-3-oxo-octanoyl-ACP + H+ + NADPH <=> 6-methyl-3-hydroxy-octanoyl-ACP + NADP+  (cytosol)
   Genes: Pseudogracilibacillus_sp._MAG_01__testmultiplegenomes.RAST.CDS.274

29. 7-methyl-3-oxo-octanoyl-ACPNADP+ oxidoreductase (3OAR7M8)
   7-methyl-3-oxo-octanoyl-ACP + H+ + NADPH <=> 7-methyl-3-hydroxy-octanoyl-ACP + NADP+  (cytosol)
   Genes: Pseudogracilibacillus_sp._MAG_01__testmultiplegenomes.RAST.CDS.274

30. 7-methyl-3-hydroxy-octanoyl-ACP hydro-lyase (3HAD7M8)
   7-methyl-3-hydroxy-octanoyl-ACP => 7-methyl-trans-oct-2-enoyl-ACP + H2O  (cytosol)
   Genes: Pseudogracilibacillus_sp._MAG_01__testmultiplegenomes.RAST.CDS.1081

31. 7-methyl-trans-oct-2-enoyl-ACPNAD+ oxidoreductase (A-specific) (EAR7M8x)
   7-methyl-trans-oct-2-enoyl-ACP + H+ + NADH => 7-methyl-octanoyl-ACP + NAD+  (cytosol)
   Genes: Pseudogracilibacillus_sp._MAG_01__testmultiplegenomes.RAST.CDS.447

32. 8-methyl-3-oxo-decanoyl-ACPNADP+ oxidoreductase (3OAR8M10)
   8-methyl-3-oxo-decanoyl-ACP + H+ + NADPH <=> 8-methyl-3-hydroxy-decanoyl-ACP + NADP+  (cytosol)
   Genes: Pseudogracilibacillus_sp._MAG_01__testmultiplegenomes.RAST.CDS.274

33. 8-methyl-3-oxo-nonanoyl-ACPNADP+ oxidoreductase (3OAR8M9)
   8-methyl-3-oxo-nonanoyl-ACP + H+ + NADPH <=> 8-methyl-3-hydroxy-nonanoyl-ACP + NADP+  (cytosol)
   Genes: Pseudogracilibacillus_sp._MAG_01__testmultiplegenomes.RAST.CDS.274

34. 9-methyl-3-oxo-decanoyl-ACPNADP+ oxidoreductase (3OAR9M10)
   9-methyl-3-oxo-decanoyl-ACP + H+ + NADPH <=> 9-methyl-3-hydroxy-decanoyl-ACP + NADP+  (cytosol)
   Genes: Pseudogracilibacillus_sp._MAG_01__testmultiplegenomes.RAST.CDS.274

35. acyl-CoA dehydrogenase (hexanoyl-CoA) (ACOAD2f), EC 1.3.99.3
   FAD + Hexanoyl-CoA (n-C6:0CoA) <=> FADH2 + trans-Hex-2-enoyl-CoA  (cytosol)
   Genes: Pseudogracilibacillus_sp._MAG_01__testmultiplegenomes.RAST.CDS.13 or (Pseudogracilibacillus_sp._MAG_01__testmultiplegenomes.RAST.CDS.1470 or Pseudogracilibacillus_sp._MAG_01__testmultiplegenomes.RAST.CDS.571 or Pseudogracilibacillus_sp._MAG_01__testmultiplegenomes.RAST.CDS.1018)

36. 3-hydroxyacyl-CoA dehydratase (3-hydroxyhexanoyl-CoA) (ECOAH2), EC 4.2.1.17, 4.2.1.74
   (S)-3-Hydroxyhexanoyl-CoA <=> H2O + trans-Hex-2-enoyl-CoA  (cytosol)
   Genes: Pseudogracilibacillus_sp._MAG_01__testmultiplegenomes.RAST.CDS.149 or Pseudogracilibacillus_sp._MAG_01__testmultiplegenomes.RAST.CDS.1024 or Pseudogracilibacillus_sp._MAG_01__testmultiplegenomes.RAST.CDS.1688 or Pseudogracilibacillus_sp._MAG_01__testmultiplegenomes.RAST.CDS.337

37. acyl-CoA dehydrogenase (octanoyl-CoA) (ACOAD3f), EC 1.3.3.6, 1.3.8.7, 1.3.8.8
   FAD + Octanoyl-CoA (n-C8:0CoA) <=> FADH2 + trans-Oct-2-enoyl-CoA  (cytosol)
   Genes: Pseudogracilibacillus_sp._MAG_01__testmultiplegenomes.RAST.CDS.13 or (Pseudogracilibacillus_sp._MAG_01__testmultiplegenomes.RAST.CDS.1470 or Pseudogracilibacillus_sp._MAG_01__testmultiplegenomes.RAST.CDS.571 or Pseudogracilibacillus_sp._MAG_01__testmultiplegenomes.RAST.CDS.1018)

38. 3-hydroxyacyl-CoA dehydratase (3-hydroxyoctanoyl-CoA) (ECOAH3), EC 4.2.1.17, 4.2.1.74
   (S)-3-Hydroxyoctanoyl-CoA <=> H2O + trans-Oct-2-enoyl-CoA  (cytosol)
   Genes: Pseudogracilibacillus_sp._MAG_01__testmultiplegenomes.RAST.CDS.149 or Pseudogracilibacillus_sp._MAG_01__testmultiplegenomes.RAST.CDS.1688 or Pseudogracilibacillus_sp._MAG_01__testmultiplegenomes.RAST.CDS.1024 or Pseudogracilibacillus_sp._MAG_01__testmultiplegenomes.RAST.CDS.337

39. acyl-CoA dehydrogenase (decanoyl-CoA) (ACOAD4f), EC 1.3.99.3
   Decanoyl-CoA (n-C10:0CoA) + FAD <=> trans-Dec-2-enoyl-CoA + FADH2  (cytosol)
   Genes: Pseudogracilibacillus_sp._MAG_01__testmultiplegenomes.RAST.CDS.13 or (Pseudogracilibacillus_sp._MAG_01__testmultiplegenomes.RAST.CDS.1470 or Pseudogracilibacillus_sp._MAG_01__testmultiplegenomes.RAST.CDS.571 or Pseudogracilibacillus_sp._MAG_01__testmultiplegenomes.RAST.CDS.1018)

40. 3-hydroxyacyl-CoA dehydratase (3-hydroxydecanoyl-CoA) (ECOAH4), EC 4.2.1.17, 4.2.1.74
   (S)-3-Hydroxydecanoyl-CoA <=> trans-Dec-2-enoyl-CoA + H2O  (cytosol)
   Genes: Pseudogracilibacillus_sp._MAG_01__testmultiplegenomes.RAST.CDS.149 or Pseudogracilibacillus_sp._MAG_01__testmultiplegenomes.RAST.CDS.1024 or Pseudogracilibacillus_sp._MAG_01__testmultiplegenomes.RAST.CDS.1688 or Pseudogracilibacillus_sp._MAG_01__testmultiplegenomes.RAST.CDS.337

41. acyl-CoA dehydrogenase (dodecanoyl-CoA) (ACOAD5f), EC 1.3.3.6, 1.3.8.7, 1.3.8.8
   Dodecanoyl-CoA (n-C12:0CoA) + FAD <=> trans-Dodec-2-enoyl-CoA + FADH2  (cytosol)
   Genes: Pseudogracilibacillus_sp._MAG_01__testmultiplegenomes.RAST.CDS.13 or (Pseudogracilibacillus_sp._MAG_01__testmultiplegenomes.RAST.CDS.1018 or Pseudogracilibacillus_sp._MAG_01__testmultiplegenomes.RAST.CDS.1470 or Pseudogracilibacillus_sp._MAG_01__testmultiplegenomes.RAST.CDS.571)

42. 3-hydroxyacyl-CoA dehydratase (3-hydroxydodecanoyl-CoA) (ECOAH5), EC 4.2.1.17, 4.2.1.74
   (S)-3-Hydroxydodecanoyl-CoA <=> trans-Dodec-2-enoyl-CoA + H2O  (cytosol)
   Genes: Pseudogracilibacillus_sp._MAG_01__testmultiplegenomes.RAST.CDS.149 or Pseudogracilibacillus_sp._MAG_01__testmultiplegenomes.RAST.CDS.1688 or Pseudogracilibacillus_sp._MAG_01__testmultiplegenomes.RAST.CDS.1024 or Pseudogracilibacillus_sp._MAG_01__testmultiplegenomes.RAST.CDS.337

43. 10-methyl-trans-undec-2-enoyl-ACPNAD+ oxidoreductase (A-specific) (EAR10M11x)
   10-methyl-trans-undec-2-enoyl-ACP + H+ + NADH => 10-methyl-undecanoyl-ACP + NAD+  (cytosol)
   Genes: Pseudogracilibacillus_sp._MAG_01__testmultiplegenomes.RAST.CDS.447

44. 12-methyl-trans-tridec-2-enoyl-ACPNAD+ oxidoreductase (A-specific) (EAR12M13x)
   12-methyl-trans-tridec-2-enoyl-ACP + H+ + NADH => 12-methyl-tridecanoyl-ACP + NAD+  (cytosol)
   Genes: Pseudogracilibacillus_sp._MAG_01__testmultiplegenomes.RAST.CDS.447

45. 12-methyl-trans-tetra-dec-2-enoyl-ACPNAD+ oxidoreductase (A-specific) (EAR12M14x)
   12-methyl-trans-tetra-dec-2-enoyl-ACP + H+ + NADH => 12-methyl-tetra-decanoyl-ACP + NAD+  (cytosol)
   Genes: Pseudogracilibacillus_sp._MAG_01__testmultiplegenomes.RAST.CDS.447

46. 13-methyl-trans-tetra-dec-2-enoyl-ACPNAD+ oxidoreductase (A-specific) (EAR13M14x)
   13-methyl-trans-tetra-dec-2-enoyl-ACP + H+ + NADH => 13-methyl-tetra-decanoyl-ACP + NAD+  (cytosol)
   Genes: Pseudogracilibacillus_sp._MAG_01__testmultiplegenomes.RAST.CDS.447

47. enoyl-[acyl-carrier-protein] reductase (NADH) (n-C14:0) (EAR140x), EC 2.3.1.-
   H+ + NADH + trans-Tetradec-2-enoyl-[acyl-carrier protein] => Myristoyl-ACP (n-C14:0ACP) + NAD+  (cytosol)
   Genes: Pseudogracilibacillus_sp._MAG_01__testmultiplegenomes.RAST.CDS.447

48. 3-oxoacyl-[acyl-carrier-protein] synthase (n-C16:0) (3OAS160), EC 2.3.1.86
   H+ + Malonyl-[acyl-carrier protein] + Myristoyl-ACP (n-C14:0ACP) => 3-Oxohexadecanoyl-[acyl-carrier protein] + acyl carrier protein + CO2  (cytosol)
   Genes: Pseudogracilibacillus_sp._MAG_01__testmultiplegenomes.RAST.CDS.636

49. 3-oxoacyl-[acyl-carrier-protein] reductase (n-C16:0) (3OAR160), EC 1.1.1.100, 2.3.1.-, 2.3.1.85
   3-Oxohexadecanoyl-[acyl-carrier protein] + H+ + NADPH <=> R-3-hydroxypalmitoyl-[acyl-carrier protein] + NADP+  (cytosol)
   Genes: Pseudogracilibacillus_sp._MAG_01__testmultiplegenomes.RAST.CDS.274

50. 3-hydroxyacyl-[acyl-carrier-protein] dehydratase (n-C16:0) (3HAD160), EC 2.3.1.-, 2.3.1.85, 2.3.1.86
   R-3-hydroxypalmitoyl-[acyl-carrier protein] => H2O + trans-Hexadec-2-enoyl-[acyl-carrier protein]  (cytosol)
   Genes: Pseudogracilibacillus_sp._MAG_01__testmultiplegenomes.RAST.CDS.1081

51. enoyl-[acyl-carrier-protein] reductase (NADH) (n-C16:0) (EAR160x), EC 1.3.1.9
   H+ + NADH + trans-Hexadec-2-enoyl-[acyl-carrier protein] => NAD+ + Palmitoyl-ACP (n-C16:0ACP)  (cytosol)
   Genes: Pseudogracilibacillus_sp._MAG_01__testmultiplegenomes.RAST.CDS.447

52. 3-oxoacyl-[acyl-carrier-protein] synthase (n-C18:0) (3OAS180), EC 2.3.1.41
   H+ + Malonyl-[acyl-carrier protein] + Palmitoyl-ACP (n-C16:0ACP) => 3-Oxooctadecanoyl-[acyl-carrier protein] + acyl carrier protein + CO2  (cytosol)
   Genes: Pseudogracilibacillus_sp._MAG_01__testmultiplegenomes.RAST.CDS.636

53. 3-oxoacyl-[acyl-carrier-protein] reductase (n-C18:0) (3OAR180), EC 1.1.1.100
   3-Oxooctadecanoyl-[acyl-carrier protein] + H+ + NADPH <=> (R)-3-Hydroxyoctadecanoyl-[acyl-carrier protein] + NADP+  (cytosol)
   Genes: Pseudogracilibacillus_sp._MAG_01__testmultiplegenomes.RAST.CDS.274

54. 3-hydroxyacyl-[acyl-carrier-protein] dehydratase (n-C18:0) (3HAD180), EC 2.3.1.-, 4.2.1.-, 4.2.1.61
   (R)-3-Hydroxyoctadecanoyl-[acyl-carrier protein] => H2O + trans-octadec-2-enoyl-[acyl-carrier protein]  (cytosol)
   Genes: Pseudogracilibacillus_sp._MAG_01__testmultiplegenomes.RAST.CDS.1081

55. enoyl-[acyl-carrier-protein] reductase (NADH) (n-C18:0) (EAR180x), EC 1.3.1.9
   H+ + NADH + trans-octadec-2-enoyl-[acyl-carrier protein] => NAD+ + Octadecanoyl-ACP (n-C18:0ACP)  (cytosol)
   Genes: Pseudogracilibacillus_sp._MAG_01__testmultiplegenomes.RAST.CDS.447

56. 14-methyl-trans-pentadec-2-enoyl-ACPNAD+ oxidoreductase (A-specific) (EAR14M15x)
   14-methyl-trans-pentadec-2-enoyl-ACP + H+ + NADH => 14-methyl-pentadecanoyl-ACP + NAD+  (cytosol)
   Genes: Pseudogracilibacillus_sp._MAG_01__testmultiplegenomes.RAST.CDS.447

57. 4-methyl-trans-pent-2-enoyl-ACPNAD+ oxidoreductase (A-specific) (EAR4M5x)
   4-methyl-trans-pent-2-enoyl-ACP + H+ + NADH => 4-methyl-pentanoyl-ACP + NAD+  (cytosol)
   Genes: Pseudogracilibacillus_sp._MAG_01__testmultiplegenomes.RAST.CDS.447

58. 6-methyl-trans-hept-2-enoyl-ACPNAD+ oxidoreductase (A-specific) (EAR6M7x)
   6-methyl-trans-hept-2-enoyl-ACP + H+ + NADH => 6-methyl-heptanoyl-ACP + NAD+  (cytosol)
   Genes: Pseudogracilibacillus_sp._MAG_01__testmultiplegenomes.RAST.CDS.447

59. 6-methyl-trans-oct-2-enoyl-ACPNAD+ oxidoreductase (A-specific) (EAR6M8x)
   6-methyl-trans-oct-2-enoyl-ACP + H+ + NADH => 6-methyl-octanoyl-ACP + NAD+  (cytosol)
   Genes: Pseudogracilibacillus_sp._MAG_01__testmultiplegenomes.RAST.CDS.447

60. 8-methyl-trans-dec-2-enoyl-ACPNAD+ oxidoreductase (A-specific) (EAR8M10x)
   8-methyl-trans-dec-2-enoyl-ACP + H+ + NADH => 8-methyl-decanoyl-ACP + NAD+  (cytosol)
   Genes: Pseudogracilibacillus_sp._MAG_01__testmultiplegenomes.RAST.CDS.447

61. 8-methyl-trans-non-2-enoyl-ACPNAD+ oxidoreductase (A-specific) (EAR8M9x)
   8-methyl-trans-non-2-enoyl-ACP + H+ + NADH => 8-methyl-nonanoyl-ACP + NAD+  (cytosol)
   Genes: Pseudogracilibacillus_sp._MAG_01__testmultiplegenomes.RAST.CDS.447

62. 9-methyl-trans-dec-2-enoyl-ACPNAD+ oxidoreductase (A-specific) (EAR9M10x)
   9-methyl-trans-dec-2-enoyl-ACP + H+ + NADH => 9-methyl-decanoyl-ACP + NAD+  (cytosol)
   Genes: Pseudogracilibacillus_sp._MAG_01__testmultiplegenomes.RAST.CDS.447

63. 3-hydroxyacyl-CoA dehydratase (3-hydroxyisobutyryl-CoA) (ECOAH12), EC 4.2.1.17
   2-Methylprop-2-enoyl-CoA + H2O => (S)-3-Hydroxyisobutyryl-CoA  (cytosol)
   Genes: Pseudogracilibacillus_sp._MAG_01__testmultiplegenomes.RAST.CDS.149 or Pseudogracilibacillus_sp._MAG_01__testmultiplegenomes.RAST.CDS.1024 or Pseudogracilibacillus_sp._MAG_01__testmultiplegenomes.RAST.CDS.1688 or Pseudogracilibacillus_sp._MAG_01__testmultiplegenomes.RAST.CDS.337

64. 2-Methylprop-2-enoyl-CoA (2-Methylbut-2-enoyl-CoA) (ECOAH9)
   2-methylcrotonoyl-CoA(4-) + H2O <=> (2S,3S)-3-hydroxy-2-methylbutanoyl-CoA(4-)  (cytosol)
   Genes: Pseudogracilibacillus_sp._MAG_01__testmultiplegenomes.RAST.CDS.149 or Pseudogracilibacillus_sp._MAG_01__testmultiplegenomes.RAST.CDS.1688 or Pseudogracilibacillus_sp._MAG_01__testmultiplegenomes.RAST.CDS.1024 or Pseudogracilibacillus_sp._MAG_01__testmultiplegenomes.RAST.CDS.337

65. 3-hydroxyacyl-CoA dehydrogenase (2-Methylacetoacetyl-CoA) (HACD9), EC 1.1.1.178, 1.1.1.35
   (2S,3S)-3-hydroxy-2-methylbutanoyl-CoA(4-) + NAD+ <=> 2-methylacetoacetyl-CoA(4-) + H+ + NADH  (cytosol)
   Genes: Pseudogracilibacillus_sp._MAG_01__testmultiplegenomes.RAST.CDS.1549

66. Fatty-Acid- Coenzyme A Ligase (Tetradecanoate) (FACOAL140i)
   ATP + CoA + tetradecanoate (n-C14:0) => AMP + Diphosphate + Tetradecanoyl-CoA (n-C14:0CoA)  (cytosol)
   Genes: Pseudogracilibacillus_sp._MAG_01__testmultiplegenomes.RAST.CDS.531 or Pseudogracilibacillus_sp._MAG_01__testmultiplegenomes.RAST.CDS.1343 or Pseudogracilibacillus_sp._MAG_01__testmultiplegenomes.RAST.CDS.240 or Pseudogracilibacillus_sp._MAG_01__testmultiplegenomes.RAST.CDS.1098 or Pseudogracilibacillus_sp._MAG_01__testmultiplegenomes.RAST.CDS.532 or Pseudogracilibacillus_sp._MAG_01__testmultiplegenomes.RAST.CDS.1471 or Pseudogracilibacillus_sp._MAG_01__testmultiplegenomes.RAST.CDS.105 or Pseudogracilibacillus_sp._MAG_01__testmultiplegenomes.RAST.CDS.594 or Pseudogracilibacillus_sp._MAG_01__testmultiplegenomes.RAST.CDS.1099 or Pseudogracilibacillus_sp._MAG_01__testmultiplegenomes.RAST.CDS.1474

67. acyl-CoA dehydrogenase (tetradecanoyl-CoA) (ACOAD6f), EC 1.3.3.6, 1.3.8.7, 1.3.8.8
   FAD + Tetradecanoyl-CoA (n-C14:0CoA) <=> FADH2 + trans-Tetradec-2-enoyl-CoA  (cytosol)
   Genes: Pseudogracilibacillus_sp._MAG_01__testmultiplegenomes.RAST.CDS.1018 or Pseudogracilibacillus_sp._MAG_01__testmultiplegenomes.RAST.CDS.571 or Pseudogracilibacillus_sp._MAG_01__testmultiplegenomes.RAST.CDS.1470